# Phosphatidylcholine Biosynthesis PC(22:4(7Z,10Z,13Z,16Z)/18:3(6Z,9Z,12Z)) (SMP0166683)

Organism: Rattus norvegicus
Category: Metabolite Pathway / Metabolic

## Summary
Phosphatidylcholines (PC) are a class of phospholipids that incorporate a phosphocholine headgroup into a diacylglycerol backbone. They are the most abundant phospholipid in eukaryotic cell membranes and has both structural and signalling roles. In eukaryotes, there exist two phosphatidylcholine biosynthesis pathways: the Kennedy pathway and the methylation pathway. The Kennedy pathway begins with the direct phosphorylation of free choline into phosphocholine followed by conversion into CDP-choline and subsequently phosphatidylcholine. It is the major synthesis route in animals. The methylation pathway involves the 3 successive methylations of phosphatidylethanolamine to form phosphatidylcholine. The first reaction of the Kennedy pathway involves the cytosol-localized enzyme choline/ethanolamine kinase catalyzing the conversion of choline into phosphocholine. Second, choline-phosphate cytidylyltransferase, localized to the endoplasmic reticulum membrane, catalyzes the conversion of phosphocholine to CDP-choline. Last, choline/ethanolaminephosphotransferase catalyzes phosphatidylcholine biosynthesis from CDP-choline. It requires either magnesium or manganese ions as cofactors. A parallel Kennedy pathway forms phosphatidylethanolamine from ethanolamine - the only difference being a different enzyme, ethanolamine-phosphate cytidylyltransferase, catalyzing the second step. Phosphatidylethanolamine is also synthesized from phosphatidylserine in the mitochondrial membrane by phosphatidylserine decarboxylase. Phosphatidylethanolamine funnels into the methylation pathway in which phosphatidylethanolamine N-methyltransferase (PEMT) then catalyzes three sequential N-methylation steps to convert phosphatidylethanolamine to phosphatidylcholine. PEMT uses S-adenosyl-L-methionine as a methyl donor.

## Proteins
Ethanolamine-phosphate cytidylyltransferase (Pcyt2, Q6AZ30); Ethanolamine-phosphate cytidylyltransferase (Pcyt2, O88637); Phosphatidylethanolamine N-methyltransferase (Pemt, Q08388); Phosphatidylethanolamine N-methyltransferase (Pemt, Q5BK89); Choline-phosphate cytidylyltransferase; Choline/ethanolamine kinase; Choline/EthanolaminePhosphoTransferase

## Genes in the diagram
Pcyt1b, Etnk2, Selenoi, Pisd

## Metabolites
Adenosine diphosphate; Adenosine triphosphate; Carbon dioxide; CDP-Choline; CDP-ethanolamine; Choline; Cytidine monophosphate; Cytidine triphosphate; DG(22:4(7Z,10Z,13Z,16Z)/18:3(6Z,9Z,12Z)/0:0); Ethanolamine; Hydrogen Ion; O-Phosphoethanolamine; PC(22:4(7Z,10Z,13Z,16Z)/18:3(6Z,9Z,12Z)); PE(22:4(7Z,10Z,13Z,16Z)/18:3(6Z,9Z,12Z)); PE-NMe(22:4(7Z,10Z,13Z,16Z)/18:3(6Z,9Z,12Z)); PE-NMe2(22:4(7Z,10Z,13Z,16Z)/18:3(6Z,9Z,12Z)); Phosphorylcholine; PS(22:4(7Z,10Z,13Z,16Z)/18:3(6Z,9Z,12Z)); Pyrophosphate; S-Adenosylhomocysteine; S-Adenosylmethionine

## Reactions among these elements
1. Ethanolamine + Adenosine triphosphate => O-Phosphoethanolamine + Adenosine diphosphate + Hydrogen Ion; enzyme: Choline/ethanolamine kinase (Chka)
2. Cytidine triphosphate + O-Phosphoethanolamine => Pyrophosphate + CDP-ethanolamine; enzyme: Ethanolamine-phosphate cytidylyltransferase (Pcyt2)
3. CDP-ethanolamine + DG(22:4(7Z,10Z,13Z,16Z)/18:3(6Z,9Z,12Z)/0:0) => Cytidine monophosphate + PE(22:4(7Z,10Z,13Z,16Z)/18:3(6Z,9Z,12Z)); enzyme: Choline/ethanolaminephosphotransferase
4. S-Adenosylmethionine + PE(22:4(7Z,10Z,13Z,16Z)/18:3(6Z,9Z,12Z)) => S-Adenosylhomocysteine + PE-NMe(22:4(7Z,10Z,13Z,16Z)/18:3(6Z,9Z,12Z)); enzyme: Phosphatidylethanolamine N-methyltransferase
5. PE-NMe(22:4(7Z,10Z,13Z,16Z)/18:3(6Z,9Z,12Z)) + S-Adenosylmethionine => PE-NMe2(22:4(7Z,10Z,13Z,16Z)/18:3(6Z,9Z,12Z)) + S-Adenosylhomocysteine; enzyme: Phosphatidylethanolamine N-methyltransferase
6. S-Adenosylmethionine + PE-NMe2(22:4(7Z,10Z,13Z,16Z)/18:3(6Z,9Z,12Z)) => S-Adenosylhomocysteine + PC(22:4(7Z,10Z,13Z,16Z)/18:3(6Z,9Z,12Z)); enzyme: Phosphatidylethanolamine N-methyltransferase
7. Choline + Adenosine triphosphate => Phosphorylcholine + Adenosine diphosphate; enzyme: Choline/ethanolamine kinase (Chka)
8. Phosphorylcholine + Cytidine triphosphate + Hydrogen Ion => CDP-Choline + Pyrophosphate; enzyme: Choline-phosphate cytidylyltransferase (Pcyt1a)
9. CDP-Choline + DG(22:4(7Z,10Z,13Z,16Z)/18:3(6Z,9Z,12Z)/0:0) => Cytidine monophosphate + Hydrogen Ion + PC(22:4(7Z,10Z,13Z,16Z)/18:3(6Z,9Z,12Z)); enzyme: Choline/ethanolaminephosphotransferase
10. Phosphorylcholine => CDP-Choline; enzyme: Choline-phosphate cytidylyltransferase A (Pcyt2)
11. PS(22:4(7Z,10Z,13Z,16Z)/18:3(6Z,9Z,12Z)) => PE(22:4(7Z,10Z,13Z,16Z)/18:3(6Z,9Z,12Z)) + Carbon dioxide; enzyme: Phosphatidylserine decarboxylase

## References
PMID 10493918, PMID 15489334, PMID 22673903, PMID 15057822, PMID 15632090